Lactobacillus plantarum strain L31-1 (Tjmoutinho/Lactobacillus): Arginine and proline metabolism
Organism: Lactiplantibacillus plantarum
21 reactions and 17 genes.
The model file names no subsystems; reactions are grouped by the subsystem or pathway that their identifiers have in BiGG, VMH, KEGG or MetaCyc, so a group may be only a fragment of its pathway.

reaction | equation | compartment | EC | gene rule | PMID
Creatinine iminohydrolase | H2O + H+ + Creatinine ⇌ NH3 + N-Methylhydantoin | cytosol | 3.5.4.1, 3.5.4.21 | 1590_._150_._peg_._2329 | -
1-Pyrroline-4-hydroxy-2-carboxylate aminohydrolase (decyclizing) | NH3 + 2,5-Dioxopentanoate → H2O + H+ + 1-Pyrroline-4-hydroxy-2-carboxylate | cytosol | 3.5.4.22 | 1590_._150_._peg_._2327 | -
gamma-glutamyl-gamma aminobutyric acid dehydrogenase | H2O + NADP + gamma-glutamyl-gamma-butyraldehyde → NADPH + 2 H+ + gamma-Glutamyl-GABA | cytosol | 1.2.1.- | 1590_._150_._peg_._2592 | -
N2-Acetyl-L-ornithine:2-oxoglutarate aminotransferase | 2-Oxoglutarate + N-Acetylornithine ⇌ L-Glutamate + 2-Acetamido-5-oxopentanoate | cytosol | 2.6.1.11 | 1590_._150_._peg_._655 | -
ATP:L-glutamate 5-phosphotransferase | ATP + L-Glutamate ⇌ ADP + L-Glutamyl 5-phosphate | cytosol | 2.7.2.11 | 1590_._150_._peg_._1191 | -
L-glutamate-5-semialdehyde:NADP+ 5-oxidoreductase (phosphorylating) | NADPH + H+ + L-Glutamyl 5-phosphate → NADP + Phosphate + L-Glutamate5-semialdehyde | cytosol | 1.2.1.41 | 1590_._150_._peg_._1190 | -
L-glutamate 5-semialdehyde dehydratase (spontaneous) | L-Glutamate5-semialdehyde → H2O + H+ + 1-Pyrroline-5-carboxylate | cytosol | - | - | -
L-Proline:NADP+ 5-oxidoreductase | NADP + L-Proline ⇌ NADPH + 2 H+ + 1-Pyrroline-5-carboxylate | cytosol | 1.5.1.2 | 1590_._150_._peg_._130 | -
L-Proline:NAD+ 5-oxidoreductase | NAD + L-Proline ⇌ NADH + 2 H+ + 1-Pyrroline-5-carboxylate | cytosol | 1.5.1.2 | 1590_._150_._peg_._130 | -
Acetyl-CoA:L-glutamate N-acetyltransferase | Acetyl-CoA + L-Glutamate → CoA + H+ + N-Acetyl-L-glutamate | cytosol | 2.3.1.1 | 1590_._150_._peg_._653 | -
N2-Acetyl-L-ornithine:L-glutamate N-acetyltransferase | L-Glutamate + N-Acetylornithine ⇌ Ornithine + N-Acetyl-L-glutamate | cytosol | 2.3.1.35 | 1590_._150_._peg_._653 | -
L-ornithine carboxy-lyase (putrescine-forming) | Ornithine + H+ → CO2 + Putrescine | cytosol | 4.1.1.17 | 1590_._150_._peg_._1067 | -
L-Arginine:4-aminobutanoate amidinotransferase | L-Arginine + GABA ⇌ Ornithine + 4-Guanidinobutanoate | cytosol | 2.1.4.1 | 1590_._150_._peg_._1736 | -
Carbamoyl-phosphate:L-ornithine carbamoyltransferase | Ornithine + Carbamoylphosphate → Phosphate + H+ + Citrulline | cytosol | 2.1.3.3 | 1590_._150_._peg_._656 | -
ATP:N-acetyl-L-glutamate 5-phosphotransferase | ATP + N-Acetyl-L-glutamate ⇌ ADP + n-acetylglutamyl-phosphate | cytosol | 2.7.2.8 | 1590_._150_._peg_._654 or 1590_._150_._peg_._654 | -
N-acetyl-L-glutamate-5-semialdehyde:NADP+ 5-oxidoreductase (phosphrylating) | NADPH + H+ + n-acetylglutamyl-phosphate → NADP + Phosphate + 2-Acetamido-5-oxopentanoate | cytosol | 1.2.1.38 | 1590_._150_._peg_._652 | -
4-Guanidinobutanamide amidohydrolase | H2O + 4-Guanidinobutanamide → NH3 + 4-Guanidinobutanoate | cytosol | 3.5.1.4 | 1590_._150_._peg_._1670 | -
carbamoyl-phosphate:N2-acetyl-L-ornithine carbamoyltransferase | Carbamoylphosphate + N-Acetylornithine → Phosphate + H+ + N-Acetyl-L-citrulline | cytosol | 2.1.3.9 | 1590_._150_._peg_._1737 or 1590_._150_._peg_._94 | -
4-Aminobutyraldehyde:NAD+ oxidoreductase | H2O + NADP + 4-Aminobutanal → NADPH + 2 H+ + GABA | cytosol | 1.2.1.3 | 1590_._150_._peg_._2048 | -
4-aminobutanal:NAD+ 1-oxidoreductase | H2O + NAD + 4-Aminobutanal → NADH + 2 H+ + GABA | cytosol | 1.2.1.-, 1.2.1.19, 1.2.1.3 | 1590_._150_._peg_._2048 or 1590_._150_._peg_._2592 | -
rxn05126 | H2O + NAD + gamma-glutamyl-gamma-butyraldehyde → NADH + 2 H+ + gamma-Glutamyl-GABA | cytosol | 1.2.1.- | 1590_._150_._peg_._2592 | -

Genes: 1590_._150_._peg_._1191, 1590_._150_._peg_._653, 1590_._150_._peg_._2329, 1590_._150_._peg_._1067, 1590_._150_._peg_._2327, 1590_._150_._peg_._2592, 1590_._150_._peg_._655, 1590_._150_._peg_._1670, 1590_._150_._peg_._654, 1590_._150_._peg_._130, 1590_._150_._peg_._1737, 1590_._150_._peg_._94, 1590_._150_._peg_._1736, 1590_._150_._peg_._2048, 1590_._150_._peg_._1190, 1590_._150_._peg_._652, 1590_._150_._peg_._656